Chlorocyclohexane and chlorobenzene degradation in Listeria monocytogenes serotype 1/2a str. 02-5993
Subsystem of 1196180.3 (emmamglass/PATHGENN), a genome-scale metabolic model of Listeria monocytogenes serotype 1/2a str. 02-5993. It holds 9 reactions and 6 genes.
The model file names no subsystems; reactions are grouped by the subsystem or pathway that their identifiers have in BiGG, VMH, KEGG or MetaCyc, so a group may be only a fragment of its pathway.
Identifiers like pnp:IJ22_06970 are KEGG genes, often of other species, which seem to stand in for this genome's matching genes.

1. 3-chlorocatechol:oxygen 1,2-oxidoreductase (decyclizing) (rxn07618_c), EC 1.13.11.39
   3-Chlorocatechol + O2 → 3-Chloro-2-hydroxymuconic semialdehyde + H+  (cytosol)
   Genes: pnp:IJ22_06970

2. 26DICHDIOX-RXN (rxn17743_c), EC 1.13.11.-
   2,6-Dichlorohydroquinone + H2O + O2 ⇌ Cl- + 2-Chloromaleylacetate + 2 H+  (cytosol)
   Genes: pig:EGT29_02090

3. rxn03706 (rxn03706_c), EC 1.13.11.2
   4-Chlorocatechol + O2 → 5-Chloro-2-hydroxymuconic semialdehyde + H+  (cytosol)
   Genes: lmn:LM5578_0721

4. 4-carboxymethylenebut-2-en-4-olide lactonohydrolase (rxn38509_c), EC 3.1.1.45
   trans-4-Carboxymethylenebut-2-en-4-olide + H2O ⇌ Maleylacetate + H+  (cytosol)
   Genes: chiz:HQ393_15120 or llu:AKJ09_01258

5. 4-Carboxymethylenebut-2-en-4-olide lactonohydrolase (rxn38059_c), EC 3.1.1.45
   4-Carboxymethylenebut-2-en-4-olide + H2O ⇌ H+ + Maleylacetate  (cytosol)
   Genes: chiz:HQ393_15120 or llu:AKJ09_01258

6. 4-carboxymethylenebut-2-en-4-olide lactonohydrolase (rxn04650_c), EC 3.1.1.45
   2,5-Dichloro-carboxymethylenebut-2-en-4-olide + H2O → 2,5-Dichloro-4-oxohex-2-enedioate + H+  (cytosol)
   Genes: chiz:HQ393_15120 or llu:AKJ09_01258

7. 2,3,5-trichlorodienelactone lactonohydrolase (rxn15998_c), EC 3.1.1.45
   2,3,5-Trichlorodienelactone + H2O → 2,3,5-Trichloromaleylacetate + H+  (cytosol)
   Genes: chiz:HQ393_15120 or llu:AKJ09_01258

8. Protoanemonin lactonohydrolase (rxn03800_c), EC 3.1.1.45
   Protoanemonin + H2O ⇌ cis-Acetylacrylate + H+  (cytosol)
   Genes: chiz:HQ393_15120 or llu:AKJ09_01258

9. rxn03560 (rxn03560_c), EC 1.13.11.-, 1.13.11.66
   O2 + Quinol → 4-Hydroxymuconic semialdehyde + H+  (cytosol)
   Genes: sphm:G432_21695